# Mismatch repair - Methanosarcina mazei Tuc01
KEGG pathway mmaz03430
Organism: Methanosarcina mazei Tuc01 (Prokaryotes > Archaea > Methanobacteriota > Methanosarcina)
Projected from a reference pathway through KEGG orthologs, so not all of it need apply to this organism.
Only part of this genome's gene assignments is listed here.
Class: Genetic Information Processing > Replication and repair

[Genes]
MmTuc01_1758: DNA mismatch repair protein MutL [K03572]
MmTuc01_2052: Single-stranded-DNA-specific exonuclease RecJ [K07462; EC 3.1.-.-]
MmTuc01_1347: Replication factor A (ssDNA-binding protein) [K07466]
